Cell wall biosynthesis in Escherichia coli O104 H4 str Ec11 9450
Subsystem of AGORA2 Escherichia coli O104 H4 str Ec11 9450, a genome-scale metabolic model of Escherichia coli O104 H4 str Ec11 9450, version 2.01. It holds 39 reactions and 36 genes.

- CMP + 2 proton + Plasmenylethanolamine <-> 1-Alkenyl-2-acylglycerol + CDP-ethanolamine(1-) in the cytosol. R07384, encoded by MO3_RS07030 or WP_000964131.1. MetaNetX MNXR17268.
- Ethanolamine -> Acetaldehyde + Ammonium in the cytosol. Ethanolamine ammonia-lyase (EC 4.3.1.7), encoded by MO3_RS17945 or (MO3_RS17950 or WP_000372364.1) or (MO3_RS01085 or WP_000423729.1). Rhea 15316; KEGG R00749; MetaNetX MNXR97968.
- Ethanolamine + hydrogenphosphate -> (2-Aminoethyl)phosphonate + Hydrogen peroxide in the cytosol. Ethanolamine phosphorylase (EC 4.99.1.-), encoded by MO3_RS13200. MetaNetX MNXR15609.
- Acetyl-CoA + D-Glucosamine 1-phosphate -> N-Acetyl-D-glucosamine 1-phosphate + Coenzyme A + proton in the cytosol. glucosamine-1-phosphate N-acetyltransferase (EC 2.3.1.157), encoded by 1240758.3.2918_5_4.peg. MetaNetX MNXR2417.
- ATP + Ammonium + Undecaprenyl-diphospho-N-acetylmuramoyl-(N-acetylglucosamine)-L-alanyl-D-glutamyl-L-lysyl-D-alanyl-D-alanine -> ADP + proton + hydrogenphosphate + Undecaprenyl-diphospho-N-acetylmuramoyl-(N-acetylglucosamine)-L-alanyl-D-glutaminyl-L-lysyl-D-alanyl-D-alanine in the cytosol. glutamine synthetase (uaaAgld) (EC 6.3.1.2), encoded by MO3_RS10270. MetaNetX MNXR83019.
- 3-hydroxyadipyl-CoA + Nicotinamide adenine dinucleotide -> 2 proton + Nicotinamide adenine dinucleotide - reduced + 3-Oxoadipyl-CoA in the cytosol. 3-hydroxybutyryl-CoA dehydrogenase (EC 1.1.1.157), no gene assigned.
- Glycerol 3-phosphate + fa6coa,Iso-C16:0 CoA Isohexadecanoyl-CoA <-> 1-hexadecanoyl-sn-glycerol 3-phosphate + Coenzyme A in the cytosol. Hexadecanoyl(palmitoyl)-glycerol-3-phosphate O-acyltransferase, encoded by (WP_001272796.1 or MO3_RS09395) or (MO3_RS01290 and MO3_RS14615). MetaNetX MNXR80496.
- D-Glucosamine 1-phosphate <-> D-Glucosamine 6-phosphate in the cytosol. phosphoglucosamine mutase (EC 5.4.2.10), encoded by 1240758.3.2248_3.peg. MetaNetX MNXR4183.
- Glycerol 3-phosphate + Stearoyl-CoA (n-C18:0CoA) -> 1-octadecanoyl-sn-glycerol 3-phosphate + Coenzyme A in the cytosol. Stearoyl-glycerol-3-phosphate O-acyltransferase, encoded by (MO3_RS09395 or WP_001272796.1) or (MO3_RS01290 and MO3_RS14615). MetaNetX MNXR92341.
- Glycerol 3-phosphate + Tetradecanoyl-CoA (n-C14:0CoA) <-> 1-tetradecanoyl-sn-glycerol 3-phosphate + Coenzyme A in the cytosol. Tetradecanoyl-CoA(myristoyl)-glycerol-3-phosphate O-acyltransferase, encoded by (WP_001272796.1 or MO3_RS09395) or (MO3_RS14615 and MO3_RS01290). MetaNetX MNXR28660.
- dTDP-4-dehydro-6-deoxy-alpha-D-glucose(2-) + L-glutamate -> 2-Oxoglutarate + dTDP-4-amino-4,6-dideoxy-D-galactose in the cytosol. dTDP-4-amino-4,6-dideoxy-D-glucose transaminase (EC 2.6.1.59), encoded by MO3_RS10665. MetaNetX MNXR76035.
- Acetyl-CoA + dTDP-4-amino-4,6-dideoxy-D-galactose -> Coenzyme A + dTDP-4-acetamido-4,6-dideoxy-D-galactose + proton in the cytosol. dTDP-4-amino-4,6-dideoxy-D-glucose acetyltransferase (EC 2.3.1.210), encoded by MO3_RS10670. MetaNetX MNXR94268.
- dTDP-4-dehydro-6-deoxy-alpha-D-glucose(2-) -> dTDP-4-dehydro-6-deoxy-L-mannose(2-) in the cytosol. DTDP-4-Dehydrorhamnose 3, 5-Epimerase (EC 5.1.3.13), no gene assigned. MetaNetX MNXR74752.
- Myristoyllipoteichoic acid (n=24), linked, unsubstituted + 24 UDP-N-acetyl-alpha-D-glucosamine(2-) <-> 24 proton + Myristoyllipoteichoic acid (n=24), linked, N-acetyl-D-glucosamine + 24 UDP in the cytosol. myristoyl-lipoteichoic acid synthesis (n=24), linked, N-acetylglucosamine substituted (EC 2.7.8.-), encoded by MO3_RS10700. MetaNetX MNXR67455.
- Palmitoyllipoteichoic acid (n=24), linked, unsubstituted + 24 UDP-N-acetyl-alpha-D-glucosamine(2-) <-> 24 proton + Palmitoyllipoteichoic acid (n=24), linked, N-acetyl-D-glucosamine + 24 UDP in the cytosol. palmitoyl-lipoteichoic acid synthesis (n=24), linked, N-acetylglucosamine substituted (EC 2.7.8.-), encoded by MO3_RS10700. MetaNetX MNXR67454.
- Stearoyllipoteichoic acid (n=24), linked, unsubstituted + 24 UDP-N-acetyl-alpha-D-glucosamine(2-) <-> 24 proton + Stearoyllipoteichoic acid (n=24), linked, N-acetyl-D-glucosamine + 24 UDP in the cytosol. stearoyl-lipoteichoic acid synthesis (n=24), linked, N-acetylglucosamine substituted (EC 2.7.8.-), encoded by MO3_RS10700. MetaNetX MNXR67456.
- Anteisopentadecanoyllipoteichoic acid (n=24), linked, unsubstituted + 24 UDP-N-acetyl-alpha-D-glucosamine(2-) <-> Anteisopentadecanoyllipoteichoic acid (n=24), linked, N-acetyl-D-glucosamine + 24 proton + 24 UDP in the cytosol. anteisopentadecanoyl-lipoteichoic acid synthesis (n=24), linked, N-acetylglucosamine substituted (EC 2.7.8.-), encoded by MO3_RS10700. MetaNetX MNXR67461.
- Anteisoheptadecanoyllipoteichoic acid (n=24), linked, unsubstituted + 24 UDP-N-acetyl-alpha-D-glucosamine(2-) <-> Anteisoheptadecanoyllipoteichoic acid (n=24), linked, N-acetyl-D-glucosamine + 24 proton + 24 UDP in the cytosol. anteisoheptadecanoyl-lipoteichoic acid synthesis (n=24), linked, N-acetylglucosamine substituted (EC 2.7.8.-), encoded by MO3_RS10700. MetaNetX MNXR67458.
- Isotetradecanoyllipoteichoic acid (n=24), linked, unsubstituted + 24 UDP-N-acetyl-alpha-D-glucosamine(2-) <-> 24 proton + Isotetradecanoyllipoteichoic acid (n=24), linked, N-acetyl-D-glucosamine + 24 UDP in the cytosol. isotetradecanoyl-lipoteichoic acid synthesis (n=24), linked, N-acetylglucosamine substituted (EC 2.7.8.-), encoded by MO3_RS10700. MetaNetX MNXR67459.
- Isopentadecanoyllipoteichoic acid (n=24), linked, unsubstituted + 24 UDP-N-acetyl-alpha-D-glucosamine(2-) <-> 24 proton + Isopentadecanoyllipoteichoic acid (n=24), linked, N-acetyl-D-glucosamine + 24 UDP in the cytosol. isopentadecanoyl-lipoteichoic acid synthesis (n=24), linked, N-acetylglucosamine substituted (EC 2.7.8.-), encoded by MO3_RS10700. MetaNetX MNXR67460.
- Isohexadecanoyllipoteichoic acid (n=24), linked, unsubstituted + 24 UDP-N-acetyl-alpha-D-glucosamine(2-) <-> 24 proton + Isohexadecanoyllipoteichoic acid (n=24), linked, N-acetyl-D-glucosamine + 24 UDP in the cytosol. isohexadecanoyl-lipoteichoic acid synthesis (n=24), linked, N-acetylglucosamine substituted (EC 2.7.8.-), encoded by MO3_RS10700. MetaNetX MNXR67462.
- Isoheptadecanoyllipoteichoic acid (n=24), linked, unsubstituted + 24 UDP-N-acetyl-alpha-D-glucosamine(2-) <-> 24 proton + Isoheptadecanoyllipoteichoic acid (n=24), linked, N-acetyl-D-glucosamine + 24 UDP in the cytosol. isoheptadecanoyl-lipoteichoic acid synthesis (n=24), linked, N-acetylglucosamine substituted (EC 2.7.8.-), encoded by MO3_RS10700. MetaNetX MNXR67457.
- proton + Nicotinamide adenine dinucleotide phosphate - reduced + UDP-N-acetyl-3-O-(1-carboxyvinyl)-D-glucosamine -> Nicotinamide adenine dinucleotide phosphate + UDP-N-acetylmuramate in the cytosol. UDP-N-acetylenolpyruvoylglucosamine reductase (EC 1.1.1.158), encoded by MO3_RS09750 or WP_001016695.1. MetaNetX MNXR55988.
- L-alanine + ATP + UDP-N-acetylmuramate -> ADP + proton + hydrogenphosphate + UDP-N-acetylmuramoyl-L-alanine in the cytosol. UDP-N-acetylmuramoyl-L-alanine synthetase (EC 6.3.2.8), encoded by MO3_RS07010 or (WP_000919231.1 or WP_000044868.1). MetaNetX MNXR55986.
- ATP + D-Glutamate + UDP-N-acetylmuramoyl-L-alanine -> ADP + proton + hydrogenphosphate + UDP-N-acetylmuramoyl-L-alanyl-D-glutamate in the cytosol. UDP-N-acetylmuramoyl-L-alanyl-D-glutamate synthetase (EC 6.3.2.9), encoded by MO3_RS07025. MetaNetX MNXR5205.
- ATP + L-lysine + UDP-N-acetylmuramoyl-L-alanyl-D-glutamate <-> ADP + proton + hydrogenphosphate + UDP-N-acetylmuramoyl-L-alanyl-alpha-D-glutamyl-L-lysine in the cytosol. UDP-N-acetylmuramoyl-L-alanyl-D-glutamate:L-lysine ligase, encoded by MO3_RS15705 or WP_000192748.1.
- meso-2,6-Diaminoheptanedioate + ATP + UDP-N-acetylmuramoyl-L-alanyl-D-glutamate -> ADP + proton + hydrogenphosphate + UDP-N-acetylmuramoyl-L-alanyl-D-gamma-glutamyl-meso-2,6-diaminopimelate in the cytosol. UDP-N-acetylmuramoyl-L-alanyl-D-glutamyl-meso-2,6-diaminopimelate synthetase (EC 6.3.2.13), encoded by MO3_RS07040. MetaNetX MNXR5186.
- D-Alanyl-D-alanine + ATP + UDP-N-acetylmuramoyl-L-alanyl-D-gamma-glutamyl-meso-2,6-diaminopimelate -> ADP + proton + hydrogenphosphate + UDP-N-acetylmuramoyl-L-alanyl-D-glutamyl-meso-2,6-diaminopimeloyl-D-alanyl-D-alanine in the cytosol. UDP-N-acetylmuramoyl-L-alanyl-D-glutamyl-meso-2,6-diaminopimeloyl-D-alanyl-D-alanine synthetase (EC 6.3.2.15), no gene assigned. MetaNetX MNXR5251.
- Undecaprenyl phosphate + UDP-N-acetylmuramoyl-L-alanyl-D-glutamyl-meso-2,6-diaminopimeloyl-D-alanyl-D-alanine -> Undecaprenyl-diphospho-N-acetylmuramoyl-L-alanyl-D-glutamyl-meso-2,6-diaminopimeloyl-D-alanyl-D-alanine + UMP in the cytosol. phospho-N-acetylmuramoyl-pentapeptide-transferase (meso-2,6-diaminopimelate) (EC 2.7.8.13), encoded by WP_000964131.1 or MO3_RS07030. MetaNetX MNXR4101.
- UDP-N-acetyl-alpha-D-glucosamine(2-) + Undecaprenyl-diphospho-N-acetylmuramoyl-L-alanyl-D-glutamyl-meso-2,6-diaminopimeloyl-D-alanyl-D-alanine -> proton + Undecaprenyl-diphospho-N-acetylmuramoyl-(N-acetylglucosamine)-L-ala-D-glu-meso-2,6-diaminopimeloyl-D-ala-D-ala + UDP in the cytosol. UDP-N-acetylglucosamine-N-acetylmuramyl-(pentapeptide)pyrophosphoryl-undecaprenol N-acetylglucosamine transferase (EC 2.4.1.227), encoded by MO3_RS07015 or WP_000016559.1. MetaNetX MNXR55985.
- ATP + Ammonium + Undecaprenyl-diphospho-N-acetylmuramoyl-(N-acetylglucosamine)-L-ala-D-glu-meso-2,6-diaminopimeloyl-D-ala-D-ala -> ADP + proton + hydrogenphosphate + Undecaprenyl-diphospho-N-acetylmuramoyl-(N-acetylglucosamine)-L-alanyl-D-glutaminyl-meso-2,6-diaminopimeloyl-D-alanyl-D-alanine in the cytosol. glutamine synthetase (uaagmda) (EC 6.3.1.2), encoded by MO3_RS10270. MetaNetX MNXR83021.
- Peptidoglycan polymer (n-1 subunits) + proton + Undecaprenyl-diphospho-N-acetylmuramoyl-(N-acetylglucosamine)-L-ala-D-glu-meso-2,6-diaminopimeloyl-D-ala-D-ala -> Peptidoglycan polymer (n subunits) + Carbon dioxide + Undecaprenyl diphosphate in the cytosol. Peptidoglycan subunit synthesis, encoded by MO3_RS13065 or MO3_RS06730. MetaNetX MNXR67415.
- Water + Undecaprenyl diphosphate -> proton + hydrogenphosphate + Undecaprenyl phosphate in the cytosol. undecaprenyl-diphosphatase (EC 3.6.1.27), encoded by WP_001305111.1 or WP_000892317.1 or MO3_RS14625. MetaNetX MNXR55989.
- UDP-N-acetyl-alpha-D-glucosamine(2-) + Undecaprenyl phosphate -> UMP + Undecaprenyl diphospho N-acetyl-glucosamine in the cytosol. UDP-N-acetylglucosamine:undecaprenylphosphate N-acetylglucosamine -1-phosphate transferase (EC 2.7.8.33), encoded by MO3_RS10700. MetaNetX MNXR81467.
- UDP-N-acetylmuramoyl-L-alanyl-gamma-D-glutamyl-L-lysyl-D-alanyl-D-alanine + Undecaprenyl phosphate -> Undecaprenyl-diphospho-N-acetylmuramoyl-L-alanyl-gamma-D-glutamyl-L-lysyl-D-alanyl-D-alanine + UMP in the cytosol. phospho-N-acetylmuramoyl-pentapeptide-transferase (gamma-glutamate) (EC 2.7.8.13), encoded by MO3_RS07030 or WP_000964131.1. MetaNetX MNXR55822.
- Undecaprenyl-diphospho-N-acetylmuramoyl-L-alanyl-gamma-D-glutamyl-L-lysyl-D-alanyl-D-alanine + UDP-N-acetyl-alpha-D-glucosamine(2-) -> proton + Undecaprenyl-diphospho-N-acetylmuramoyl-(N-acetylglucosamine)-L-alanyl-gamma-D-glutamyl-L-lysyl-D-alanyl-D-alanine + UDP in the cytosol. UDP-N-acetylglucosamine-N-acetylmuramyl-(pentapeptide)pyrophosphoryl-undecaprenol N-acetylglucosamine transferase (EC 2.4.1.227), encoded by MO3_RS07015 or WP_000016559.1. MetaNetX MNXR55984.
- ATP + Ammonium + Undecaprenyl-diphospho-N-acetylmuramoyl-(N-acetylglucosamine)-L-alanyl-gamma-D-glutamyl-L-lysyl-D-alanyl-D-alanine -> ADP + proton + hydrogenphosphate + Undecaprenyl-diphospho-N-acetylmuramoyl-(N-acetylglucosamine)-L-alanyl-D-isoglutaminyl-L-lysyl-D-alanyl-D-alanine in the cytosol. glutamine synthetase (uaaGgla) (EC 6.3.1.2), encoded by MO3_RS10270. MetaNetX MNXR83020.
- Farnesyl diphosphate + 8 Isopentenyl diphosphate -> 8 Diphosphate + Undecaprenyl diphosphate in the cytosol. Undecaprenyl diphosphate synthase (EC 2.5.1.31), encoded by MO3_RS06615. MetaNetX MNXR55990.
- 2-Octaprenyl-6-methoxy-1,4-benzoquinone + S-Adenosyl-L-methionine -> 2-Octaprenyl-3-methyl-6-methoxy-1,4-benzoquinone + S-Adenosyl-L-homocysteine + proton in the cytosol. URFGTT (EC 2.1.1.-), encoded by 1240758.3.3016_13.peg. MetaNetX MNXR56039.